# Cardiolipin Biosynthesis CL(i-12:0/i-17:0/18:2(9Z,11Z)/i-18:0) (SMP0052690, PW053598)

Organism: Homo sapiens
Category: Disease

## Summary
Cardiolipin (CL) is an important component of the inner mitochondrial membrane where it constitutes about 20% of the total lipid composition. It is essential for the optimal function of numerous enzymes that are involved in mitochondrial energy metabolism. (Wikipedia) Cardiolipin biosynthesis occurs mainly in the mitochondria, but there also exists an alternative synthesis route for CDP-diacylglycerol that takes place in the endoplasmic reticulum. This second route may supplement this pathway. All membrane-localized enzymes are coloured dark green in the image. First, dihydroxyacetone phosphate (or glycerone phosphate) from glycolysis is used by the cytosolic enzyme glycerol-3-phosphate dehydrogenase [NAD(+)] to synthesize sn-glycerol 3-phosphate. Second, the mitochondrial outer membrane enzyme glycerol-3-phosphate acyltransferase esterifies an acyl-group to the sn-1 position of sn-glycerol 3-phosphate to form 1-acyl-sn-glycerol 3-phosphate (lysophosphatidic acid or LPA). Third, the enzyme 1-acyl-sn-glycerol-3-phosphate acyltransferase converts LPA into phosphatidic acid (PA or 1,2-diacyl-sn-glycerol 3-phosphate) by esterifying an acyl-group to the sn-2 position of the glycerol backbone. PA is then transferred to the inner mitochondrial membrane to continue cardiolipin synthesis. Fourth, magnesium-dependent phosphatidate cytidylyltransferase catalyzes the conversion of PA into CDP-diacylglycerol. Fifth, CDP-diacylglycerol--glycerol-3-phosphate 3-phosphatidyltransferase synthesizes phosphatidylglycerophosphate (PGP). Sixth, phosphatidylglycerophosphatase and protein-tyrosine phosphatase dephosphorylates PGP to form phosphatidylglycerol (PG). Last, cardiolipin synthase catalyzes the synthesis of cardiolipin by transferring a phosphatidyl group from a second CDP-diacylglycerol to PG. It requires a divalent metal cation cofactor. Newly synthesized cardiolipins undergo remodeling, a process carried out by the enzyme tafazzin. A mutated tafazzin gene disrupts this post-synthetic remodeling and causes Barth syndrome (BTHS), an X-linked human disease (PMID: 16973164). BTHS patients seem to lack acyl specificity and consequently, many potential cardiolipin species can exist (PMID: 16226238).

## Proteins
Phosphatidate cytidylyltransferase 2 (CDS2, O95674); Cardiolipin synthase (CRLS1, Q9UJA2); CDP-diacylglycerol--glycerol-3-phosphate 3-phosphatidyltransferase, mitochondrial (PGS1, Q32NB8); Glycerol-3-phosphate acyltransferase 1, mitochondrial (GPAM, Q9HCL2); Glycerol-3-phosphate dehydrogenase [NAD(+)], cytoplasmic (GPD1, P21695); Phosphatidylglycerophosphatase and protein-tyrosine phosphatase 1 (PTPMT1, Q8WUK0); 1-acyl-sn-glycerol-3-phosphate acyltransferase epsilon (AGPAT5, Q9NUQ2)

## Metabolites
CDP-DG(18:2(9Z,11Z)/i-18:0); CDP-DG(i-12:0/i-17:0); CL(i-12:0/i-17:0/18:2(9Z,11Z)/i-18:0); Coenzyme A; Cytidine monophosphate; Cytidine triphosphate; Dihydroxyacetone phosphate; Glycerol 3-phosphate; Hydrogen Ion; Isododecanoyl-CoA; Isoheptadecanoyl-CoA; LPA(i-12:0/0:0); NAD; NADH; PA(i-12:0/i-17:0); PG(i-12:0/i-17:0); PGP(i-12:0/i-17:0); Phosphate; Pyrophosphate; Water

## Reactions and transport
1. NADH + Dihydroxyacetone phosphate + Hydrogen Ion => NAD + Glycerol 3-phosphate; catalysed by Glycerol-3-phosphate dehydrogenase [NAD(+)], cytoplasmic (GPD1)
2. Isododecanoyl-CoA + Glycerol 3-phosphate => Coenzyme A + LPA(i-12:0/0:0); catalysed by Glycerol-3-phosphate acyltransferase 1, mitochondrial (GPAM)
3. LPA(i-12:0/0:0) + Isoheptadecanoyl-CoA => Coenzyme A + PA(i-12:0/i-17:0); catalysed by 1-acyl-sn-glycerol-3-phosphate acyltransferase epsilon (AGPAT5)
4. Cytidine triphosphate + PA(i-12:0/i-17:0) => CDP-DG(i-12:0/i-17:0) + Pyrophosphate; catalysed by Phosphatidate cytidylyltransferase 2 (CDS2); EC 2.7.7.41
5. CDP-DG(i-12:0/i-17:0) + Glycerol 3-phosphate => Cytidine monophosphate + PGP(i-12:0/i-17:0); catalysed by CDP-diacylglycerol--glycerol-3-phosphate 3-phosphatidyltransferase, mitochondrial (PGS1); EC 2.7.8.5
6. PGP(i-12:0/i-17:0) + Water => PG(i-12:0/i-17:0) + Phosphate; catalysed by Phosphatidylglycerophosphatase and protein-tyrosine phosphatase 1 (PTPMT1)
7. PG(i-12:0/i-17:0) + CDP-DG(18:2(9Z,11Z)/i-18:0) => Cytidine monophosphate + CL(i-12:0/i-17:0/18:2(9Z,11Z)/i-18:0); catalysed by Cardiolipin synthase (CRLS1)

## Linked pathways
Glycolysis via Dihydroxyacetone phosphate

## References
PMID 16678169, PMID 21173190, PMID 22409430, PMID 18238778, PMID 16460752, PMID 24549054, PMID 7772607, PMID 14702039, PMID 17974005